L_lactis_3A (DriesClose/Validation-PaRMMoSaHN): allantoin degradation to ureidoglycolate II (ammonia producing)
Organism: an organism or community that the file does not name
3 reactions and 1 gene.

1. Allantoin amidohydrolase (rxn01748_c0), EC 3.5.2.5
   H2O + Allantoin => Allantoate  (cytosol)
   Genes: EABAIN_05725

2. Allantoin amidohydrolase (rxn15333_c0), EC 3.5.2.5
   H2O + (R)-Allantoin => Allantoate  (cytosol)
   Genes: EABAIN_05725

3. (S)(+)-Allantoin amidohydrolase (rxn15334_c0), EC 3.5.2.5
   H2O + (S)-(+)-allantoin => Allantoate  (cytosol)
   Genes: EABAIN_05725